bulgTherSrcOnlyBulg (SystemsBioinformatics/cbmpy): Reactions with no subsystem (part 2 of 3)
Organism: an organism or community that the file does not name
783 reactions.

247. MoaDcysteine sulfur transferase
   MPT synthase small subunit MoaD + ATP + L Cysteine + H2O → MPT synthase sulfurylated small subunit MoaD SH + AMP + Diphosphate + L Serine  (cytosol)

248. L serine deaminase
   L Serine → Ammonium + Pyruvate  (cytosol)

249. 2 aceto 2 hydroxybutanoate synthase
   2 Oxobutanoate + H + Pyruvate → S 2 Aceto 2 hydroxybutanoate + CO2  (cytosol)

250. ketol acid reductoisomerase 2 Acetolactate
   S 2 Aceto 2 hydroxybutanoate + H + Nicotinamide adenine dinucleotide phosphate reduced ⇌ R 2 3 Dihydroxy 3 methylpentanoate + NADP+  (cytosol)

251. dihydroxy acid dehydratase 2 3 dihydroxy 3 methylpentanoate
   R 2 3 Dihydroxy 3 methylpentanoate → R 2 Oxo 3 methylpentanoate + H2O  (cytosol)

252. Dihydroxy acid dehydratase 2 3 dihydroxy 3 methylpentanoate
   R 2 3 Dihydroxy 3 methylpentanoate → S 3 Methyl 2 oxopentanoate + H2O  (cytosol)

253. pyruvate oxidase
   H + O2 + Phosphate + Pyruvate → Acetyl phosphate + CO2 + Hydrogen peroxide  (cytosol)

254. serine O acetyltransferase
   Acetyl CoA + L Serine ⇌ O Acetyl L serine + CoA  (cytosol)

255. O acetyl L serine sulfhydrylase
   O Acetyl L serine + Thiosulfate → Acetate + S Sulfo L cysteine  (cytosol)

256. cysteine synthase
   O Acetyl L serine + Hydrogen sulfide → Acetate + L Cysteine + H  (cytosol)

257. O acetylhomoserine lysase L cysteine
   O Acetyl L homoserine + L Cysteine → Acetate + L Cystathionine + H  (cytosol)

258. cystathionine b lyase
   L Cystathionine + H2O → L Homocysteine + Ammonium + Pyruvate  (cytosol)

259. methionine synthase
   5 Methyltetrahydrofolate + L Homocysteine → H + L Methionine + 5 6 7 8 Tetrahydrofolate  (cytosol)

260. methionine adenosyltransferase
   ATP + H2O + L Methionine → S Adenosyl L methionine + Phosphate + Diphosphate  (cytosol)

261. homocysteine S methyltransferase
   S Adenosyl L methionine + L Homocysteine → S Adenosyl L homocysteine + H + L Methionine  (cytosol)

262. Methionyl tRNA synthetase
   ATP + L Methionine + tRNA Met → AMP + H + L Methionyl tRNA Met + Diphosphate  (cytosol)

263. formate tetrahydrofolate ligase
   ATP + Formate + 5 6 7 8 Tetrahydrofolate → 10 Formyltetrahydrofolate + ADP + Phosphate  (cytosol)

264. methenyltetrahydrofolate cyclohydrolase
   H2O + 5 10 Methenyltetrahydrofolate ⇌ 10 Formyltetrahydrofolate + H  (cytosol)

265. 5 methyltetrahydropteroyltriglutamate homocysteine S methyltransferase
   5 Methyltetrahydropteroyltri L glutamate + L Homocysteine → L Methionine + Tetrahydropteroyltri L glutamate  (cytosol)

266. cystathionine g lyase
   L Cystathionine + H2O → 2 Oxobutanoate + L Cysteine + Ammonium  (cytosol)

267. Seryl tRNA synthetase
   ATP + L Serine + tRNA Ser → AMP + H + Diphosphate + L Seryl tRNA Ser  (cytosol)

268. acetyl CoA C acetyltransferase
   2 Acetyl CoA → Acetoacetyl CoA + CoA  (cytosol)

269. Acetyl CoAL homoserine O acetyltransferase
   Acetyl CoA + L Homoserine ⇌ O Acetyl L homoserine + CoA  (cytosol)

270. citrate synthase
   Acetyl CoA + H2O + Oxaloacetate → Citrate + CoA + H  (cytosol)

271. aconitase
   Citrate ⇌ Isocitrate  (cytosol)

272. isocitrate dehydrogenase NADP
   Isocitrate + NADP+ ⇌ 2 Oxoglutarate + CO2 + Nicotinamide adenine dinucleotide phosphate reduced  (cytosol) Closed in the default model.

273. beta ketoacyl ACP synthase III
   Acetyl CoA + H + Malonyl acyl carrier protein → Acetoacetyl acyl carrier protein + CO2 + CoA  (cytosol)

274. 3R 3 Hydroxybutanoyl acyl carrier proteinNADP oxidoreductase
   Acetoacetyl acyl carrier protein + H + Nicotinamide adenine dinucleotide phosphate reduced → 3R 3 Hydroxybutanoyl acyl carrier protein + NADP+  (cytosol)

275. 3R 3 Hydroxybutanoyl acyl carrier protein hydro lyase
   3R 3 Hydroxybutanoyl acyl carrier protein → But 2 enoyl acyl carrier protein + H2O  (cytosol)

276. Butyryl acyl carrier proteinmalonyl CoA C acyltransferase
   But 2 enoyl acyl carrier protein + H + Nicotinamide adenine dinucleotide reduced → Butyryl acyl carrier protein + NAD+  (cytosol)

277. GMP reductase
   GMP + 2 H + Nicotinamide adenine dinucleotide phosphate reduced → IMP + NADP+ + Ammonium  (cytosol)

278. adenylosuccinate synthetase
   L Aspartate + GTP + IMP → N6 1 2 Dicarboxyethyl AMP + GDP + 2 H + Phosphate  (cytosol)

279. IMP dehydrogenase
   H2O + IMP + NAD+ → H + Nicotinamide adenine dinucleotide reduced + Xanthosine 5 phosphate  (cytosol)

280. guanylate kinase GMPATP
   ATP + GMP ⇌ ADP + GDP  (cytosol)

281. NAPRTase
   H + Nicotinate + 5 Phospho alpha D ribose 1 diphosphate → Nicotinate D ribonucleotide + Diphosphate  (cytosol)

282. glutamine phosphoribosyldiphosphate amidotransferase
   L Glutamine + H2O + 5 Phospho alpha D ribose 1 diphosphate → L Glutamate + Diphosphate + 5 Phospho beta D ribosylamine  (cytosol)

283. uracil phosphoribosyltransferase
   5 Phospho alpha D ribose 1 diphosphate + Uracil → Diphosphate + UMP  (cytosol)

284. ribose 5 phosphate isomerase
   alpha D Ribose 5 phosphate ⇌ D Ribulose 5 phosphate  (cytosol)

285. ribulose 5 phosphate 3 epimerase
   D Ribulose 5 phosphate ⇌ D Xylulose 5 phosphate  (cytosol)

286. yUMP synthetase
   alpha D Ribose 5 phosphate + Uracil ⇌ H2O + Pseudouridine 5 phosphate  (cytosol)

287. ribosylhomocysteinase
   H2O + S Ribosyl L homocysteine → L Homocysteine + D Ribose  (cytosol)

288. ribokinase
   ATP + D Ribose → ADP + H + alpha D Ribose 5 phosphate  (cytosol)

289. Octadecanoyl acyl carrier proteinmalonyl CoA C acyltransferase
   trans Octadec 2 enoyl acyl carrier protein + H + Nicotinamide adenine dinucleotide reduced → NAD+ + Octadecanoyl acyl carrier protein  (cytosol)

290. Fatty acid enoyl isomerase FabM reaction
   trans Hexadec 2 enoyl acyl carrier protein ⇌ cis Hexadec 2 enoyl acyl carrier protein  (cytosol)

291. Fatty acid enoyl isomerase FabM reaction
   trans Tetradec 2 enoyl acyl carrier protein ⇌ cis Tetradec 2 enoyl acyl carrier protein  (cytosol)

292. Dihydroxyacetone phosphotransferase
   Dihydroxyacetone + Phosphoenolpyruvate → Dihydroxyacetone phosphate + Pyruvate  (cytosol)

293. pyruvate kinase
   ADP + H + Phosphoenolpyruvate → ATP + Pyruvate  (cytosol)

294. phosphoenolpyruvate carboxylase
   CO2 + H2O + Phosphoenolpyruvate → H + Oxaloacetate + Phosphate  (cytosol)

295. 3 deoxy D arabino heptulosonate 7 phosphate synthetase
   D Erythrose 4 phosphate + H2O + Phosphoenolpyruvate → 2 Dehydro 3 deoxy D arabino heptonate 7 phosphate + Phosphate  (cytosol)

296. 3 dehydroquinate synthase
   2 Dehydro 3 deoxy D arabino heptonate 7 phosphate → 3 Dehydroquinate + Phosphate  (cytosol)

297. 3 dehydroquinate dehydratase
   3 Dehydroquinate ⇌ 3 Dehydroshikimate + H2O  (cytosol)

298. shikimate dehdrogenase
   3 Dehydroshikimate + H + Nicotinamide adenine dinucleotide phosphate reduced ⇌ NADP+ + Shikimate  (cytosol)

299. shikimate kinase
   ATP + Shikimate → ADP + H + Shikimate 5 phosphate  (cytosol)

300. phosphoglycerate dehydrogenase
   3 Phospho D glycerate + NAD+ → 3 Phosphohydroxypyruvate + H + Nicotinamide adenine dinucleotide reduced  (cytosol)

301. glucose 6 phosphate isomerase
   D Glucose 6 phosphate ⇌ D Fructose 6 phosphate  (cytosol)

302. mannose 6 phosphate isomerase
   D Mannose 6 phosphate ⇌ D Fructose 6 phosphate  (cytosol)

303. phosphoglucosamine mutase
   D Glucosamine 1 phosphate ⇌ D Glucosamine 6 phosphate  (cytosol)

304. Tryptophanyl tRNA synthetase
   ATP + tRNA Trp + L Tryptophan → AMP + H + Diphosphate + L Tryptophanyl tRNA Trp  (cytosol)

305. CTP synthase glutamine
   ATP + L Glutamine + H2O + UTP → ADP + CTP + L Glutamate + 2 H + Phosphate  (cytosol)

306. carbamoyl phosphate synthase glutamine hydrolysing
   2 ATP + L Glutamine + H2O + Bicarbonate → 2 ADP + Carbamoyl phosphate + L Glutamate + 2 H + Phosphate  (cytosol)

307. aspartate carbamoyltransferase
   L Aspartate + Carbamoyl phosphate → N Carbamoyl L aspartate + H + Phosphate  (cytosol)

308. dihydroorotase
   S Dihydroorotate + H2O ⇌ N Carbamoyl L aspartate + H  (cytosol)

309. phosphoserine phosphatase L serine
   H2O + O Phospho L serine → Phosphate + L Serine  (cytosol)

310. Histidyl tRNA synthetase
   ATP + L Histidine + tRNA His → AMP + H + L Histidyl tRNA His + Diphosphate  (cytosol)

311. Isoleucyl tRNA synthetase
   ATP + L Isoleucine + tRNA Ile → AMP + H + L Isoleucyl tRNA Ile + Diphosphate  (cytosol)

312. Leucyl tRNA synthetase
   ATP + L Leucine + tRNA Leu → AMP + H + L Leucyl tRNA Leu + Diphosphate  (cytosol)

313. Phenylalanyl tRNA synthetase
   ATP + L Phenylalanine + tRNA Phe → AMP + H + L Phenylalanyl tRNA Phe + Diphosphate  (cytosol)

314. Threonyl tRNA synthetase
   ATP + L Threonine + tRNA Thr → AMP + H + Diphosphate + L Threonyl tRNA Thr  (cytosol)

315. Tyrosyl tRNA synthetase
   ATP + tRNA Tyr + L Tyrosine → AMP + H + Diphosphate + L Tyrosyl tRNA Tyr  (cytosol)

316. Valyl tRNA synthetase
   ATP + tRNA Val + L Valine → AMP + H + Diphosphate + L Valyl tRNA Val  (cytosol)

317. methylenetetrahydrofolate reductase NADPH2
   5 Methyltetrahydrofolate + NADP+ ⇌ 2 H + 5 10 Methylenetetrahydrofolate + Nicotinamide adenine dinucleotide phosphate reduced  (cytosol)

318. methylenetetrahydrofolate dehydrogenase NADP
   5 10 Methylenetetrahydrofolate + NADP+ ⇌ 5 10 Methenyltetrahydrofolate + Nicotinamide adenine dinucleotide phosphate reduced  (cytosol)

319. succinate semialdehyde dehydrogenase NAD
   H2O + NAD+ + Succinic semialdehyde → 2 H + Nicotinamide adenine dinucleotide reduced + Succinate  (cytosol)

320. fumarate reductase NADH
   Fumarate + H + Nicotinamide adenine dinucleotide reduced ⇌ NAD+ + Succinate  (cytosol)

321. succinate dehydrogenase menaquinone 7
   Menaquinone 7 + Succinate ⇌ Fumarate + Menaquinol 7  (cytosol)

322. fumarase
   Fumarate + H2O ⇌ L Malate  (cytosol)

323. 6 phospho beta glucosidase
   6 Phospho beta D glucosyl 1 4 D glucose + H2O → D Glucose 6 phosphate + D Glucose  (cytosol)

324. Glucose 6 phosphate isomerase
   D Glucose 6 phosphate ⇌ beta D glucose 6 phosphate  (cytosol)

325. b phosphoglucomutase
   beta D glucose 6 phosphate ⇌ beta D Glucose 1 phosphate  (cytosol)

326. phosphoglucomutase
   D Glucose 1 phosphate ⇌ D Glucose 6 phosphate  (cytosol)

327. hexokinase D glucoseATP
   ATP + D Glucose → ADP + D Glucose 6 phosphate + H  (cytosol)

328. superoxide dismutase
   2 H + 2 Superoxide → Hydrogen peroxide + O2  (cytosol)

329. methylenetetrahydrofolate reductase NADPH2
   5 Methyltetrahydrofolate + NADP+ ⇌ 2 H + 5 10 Methylenetetrahydrofolate + Nicotinamide adenine dinucleotide phosphate reduced  (cytosol)

330. thymidylate synthase
   dUMP + 5 10 Methylenetetrahydrofolate → 7 8 Dihydrofolate + dTMP  (cytosol)

331. dihydrofolate reductase
   7 8 Dihydrofolate + H + Nicotinamide adenine dinucleotide phosphate reduced ⇌ NADP+ + 5 6 7 8 Tetrahydrofolate  (cytosol)

332. phosphoribosylglycinamide formyltransferase
   10 Formyltetrahydrofolate + N1 5 Phospho D ribosyl glycinamide ⇌ N2 Formyl N1 5 phospho D ribosyl glycinamide + H + 5 6 7 8 Tetrahydrofolate  (cytosol)

333. phosphoribosylformylglycinamidine synthase
   ATP + N2 Formyl N1 5 phospho D ribosyl glycinamide + L Glutamine + H2O → ADP + 2 Formamido N1 5 phospho D ribosyl acetamidine + L Glutamate + 2 H + Phosphate  (cytosol)

334. phosphoribosylaminoimidazole synthetase
   ATP + 2 Formamido N1 5 phospho D ribosyl acetamidine → ADP + 5 amino 1 5 phospho D ribosyl imidazole + H + Phosphate  (cytosol)

335. phosphoribosylaminoimidazole carboxylase
   5 amino 1 5 phospho D ribosyl imidazole + CO2 → 5 amino 1 5 phospho D ribosyl imidazole 4 carboxylate + H  (cytosol)

336. phosphoribosylaminoimidazolesuccinocarboxamide synthase
   5 amino 1 5 phospho D ribosyl imidazole 4 carboxylate + L Aspartate + ATP ⇌ S 2 5 Amino 1 5 phospho D ribosyl imidazole 4 carboxamidosuccinate + ADP + H + Phosphate  (cytosol)

337. adenylosuccinate lyase
   S 2 5 Amino 1 5 phospho D ribosyl imidazole 4 carboxamidosuccinate → 5 Amino 1 5 Phospho D ribosyl imidazole 4 carboxamide + Fumarate  (cytosol)

338. phosphoribosylaminoimidazolecarboxamide formyltransferase
   10 Formyltetrahydrofolate + 5 Amino 1 5 Phospho D ribosyl imidazole 4 carboxamide ⇌ 5 Formamido 1 5 phospho D ribosyl imidazole 4 carboxamide + 5 6 7 8 Tetrahydrofolate  (cytosol)

339. IMP cyclohydrolase
   H2O + IMP ⇌ 5 Formamido 1 5 phospho D ribosyl imidazole 4 carboxamide  (cytosol)

340. TetrahydrofolateL glutamate gamma ligase ADP forming
   ATP + L Glutamate + 5 6 7 8 Tetrahydrofolate ⇌ ADP + H + Phosphate + Tetrahydrofolyl Glu 2  (cytosol)

341. biomass equation LBUL specific
   0.1294 capsular polysaccharide linkage unit LPL specific + 0.000617 DNA LPL specific + 0.01378 glycerol teichoic acid with glucose substitutions n25 + 0.1462 peptidoglycan with D lac as C terminal residue to form pentadepsipeptide + 0.00243 L plantarum specific protein composition for biomass version 60 + 0.002784 RNA LPL specific + 27.2 ATP + 1e-05 Biotin + 1.8e-05 Cardiolipin LPL specific + 0.0002 CoA + 27.2 H2O + 0.000164 1 lysyl phosphatidyl glycerol LPL specific + 0.002 NAD+ + 0.000625 Phospatidylglycerol LPL specific + 1e-06 Pyridoxal 5 phosphate + 1e-05 5 6 7 8 Tetrahydrofolate + 1e-05 Thiamine diphosphate + 0.0002 Undecaprenyl diphosphate → 27.2 ADP + 27.2 H + 27.2 Phosphate  (cytosol)

342. formate tetrahydrofolate ligase
   ATP + Formate + 5 6 7 8 Tetrahydrofolate → 10 Formyltetrahydrofolate + ADP + Phosphate  (cytosol)

343. methenyltetrahydrofolate cyclohydrolase
   H2O + 5 10 Methenyltetrahydrofolate ⇌ 10 Formyltetrahydrofolate + H  (cytosol)

344. glutamate racemase
   D Glutamate ⇌ L Glutamate  (cytosol)

345. glutamine synthetase
   ATP + L Glutamate + Ammonium → ADP + L Glutamine + H + Phosphate  (cytosol)

346. glutamine fructose 6 phosphate transaminase
   D Fructose 6 phosphate + L Glutamine → D Glucosamine 6 phosphate + L Glutamate  (cytosol)

347. glucosamine 6 phosphate deaminase
   D Glucosamine 6 phosphate + H2O → D Fructose 6 phosphate + Ammonium  (cytosol)

348. phosphofructokinase
   ATP + D Fructose 6 phosphate → ADP + D Fructose 1 6 bisphosphate + H  (cytosol)

349. fructose bisphosphate aldolase
   D Fructose 1 6 bisphosphate ⇌ Dihydroxyacetone phosphate + Glyceraldehyde 3 phosphate  (cytosol)

350. triose phosphate isomerase
   Dihydroxyacetone phosphate ⇌ Glyceraldehyde 3 phosphate  (cytosol)

351. glyceraldehyde 3 phosphate dehydrogenase NAD
   Glyceraldehyde 3 phosphate + NAD+ + Phosphate ⇌ 3 Phospho D glyceroyl phosphate + H + Nicotinamide adenine dinucleotide reduced  (cytosol)

352. phosphoglycerate kinase
   3 Phospho D glyceroyl phosphate + ADP ⇌ 3 Phospho D glycerate + ATP  (cytosol)

353. phosphoglycerate dehydrogenase
   3 Phospho D glycerate + NAD+ → 3 Phosphohydroxypyruvate + H + Nicotinamide adenine dinucleotide reduced  (cytosol)

354. phosphoglycerate mutase
   3 Phospho D glycerate ⇌ D Glycerate 2 phosphate  (cytosol)

355. enolase
   D Glycerate 2 phosphate ⇌ H2O + Phosphoenolpyruvate  (cytosol)

356. Dihydroxyacetone phosphotransferase
   Dihydroxyacetone + Phosphoenolpyruvate → Dihydroxyacetone phosphate + Pyruvate  (cytosol)

357. glycerol 3 phosphate dehydrogenase NAD
   sn Glycerol 3 phosphate + NAD+ ⇌ Dihydroxyacetone phosphate + H + Nicotinamide adenine dinucleotide reduced  (cytosol)

358. D lactate dehydrogenase
   D Lactate + NAD+ ⇌ H + Nicotinamide adenine dinucleotide reduced + Pyruvate  (cytosol)

359. L lactate dehydrogenase
   L Lactate + NAD+ ⇌ H + Nicotinamide adenine dinucleotide reduced + Pyruvate  (cytosol)

360. pyruvate oxidase
   H + O2 + Phosphate + Pyruvate → Acetyl phosphate + CO2 + Hydrogen peroxide  (cytosol)

361. phosphotransacetylase
   Acetyl CoA + Phosphate ⇌ Acetyl phosphate + CoA  (cytosol)

362. acetate kinase
   Acetate + ATP ⇌ Acetyl phosphate + ADP  (cytosol)

363. phosphoketolase
   Phosphate + D Xylulose 5 phosphate ⇌ Acetyl phosphate + Glyceraldehyde 3 phosphate + H2O  (cytosol)

364. alanine transaminase
   L Alanine + Pyridoxal ⇌ H + Pyridoxamine + Pyruvate  (cytosol)

365. pyridoxal kinase Pyridoxamine
   ATP + Pyridoxamine → ADP + H + Pyridoxamine 5 phosphate  (cytosol)

366. pyruvate kinase
   ADP + H + Phosphoenolpyruvate → ATP + Pyruvate  (cytosol)

367. UDP N acetylglucosamine 1 carboxyvinyltransferase
   Phosphoenolpyruvate + UDP N acetyl D glucosamine → Phosphate + UDP N acetyl 3 O 1 carboxyvinyl D glucosamine  (cytosol)

368. UDP N acetylenolpyruvoylglucosamine reductase
   H + Nicotinamide adenine dinucleotide phosphate reduced + UDP N acetyl 3 O 1 carboxyvinyl D glucosamine → NADP+ + UDP N acetylmuramate  (cytosol)

369. UDP N acetylmuramoyl L alanine synthetase
   L Alanine + ATP + UDP N acetylmuramate → ADP + H + Phosphate + UDP N acetylmuramoyl L alanine  (cytosol)

370. UDP N acetylmuramoyl L alanyl D glutamate synthetase
   ATP + D Glutamate + UDP N acetylmuramoyl L alanine → ADP + H + Phosphate + UDP N acetylmuramoyl L alanyl D glutamate  (cytosol)

371. UDP N acetylmuramoyl L alanyl D glutamate lysine synthetase alpha glutamate
   ATP + L Lysine + UDP N acetylmuramoyl L alanyl D glutamate → ADP + 2 H + Phosphate + UDP N acetylmuramoyl L alanyl D glutamyl L lysine  (cytosol)

372. UDP N acetylmuramoyl L alanyl D glutamyl meso 2 6 diaminopimelate synthetase
   meso 2 6 Diaminoheptanedioate + ATP + UDP N acetylmuramoyl L alanyl D glutamate → ADP + H + Phosphate + UDP N acetylmuramoyl L alanyl D gamma glutamyl meso 2 6 diaminopimelate  (cytosol)

373. UDP N acetylmuramoyl L alanyl D glutamyl meso 2 6 diaminopimeloyl D alanyl D lactate synthetase
   D Alanyl D lactate + ATP + UDP N acetylmuramoyl L alanyl D gamma glutamyl meso 2 6 diaminopimelate → ADP + H + Phosphate + UDP N acetylmuramoyl L alanyl D glutamyl meso 2 6 diaminopimeloyl D alanyl D lactate  (cytosol)

374. phospho N acetylmuramoyl pentapeptide transferase meso 2 6 diaminopimelate
   Undecaprenyl phosphate + UDP N acetylmuramoyl L alanyl D glutamyl meso 2 6 diaminopimeloyl D alanyl D lactate → Undecaprenyl diphospho N acetylmuramoyl L alanyl D glutamyl meso 2 6 diaminopimeloyl D alanyl D lactate + UMP  (cytosol)

375. UDP N acetylglucosamine N acetylmuramyl pentapeptide pyrophosphoryl undecaprenol N acetylglucosamine transferase
   UDP N acetyl D glucosamine + Undecaprenyl diphospho N acetylmuramoyl L alanyl D glutamyl meso 2 6 diaminopimeloyl D alanyl D lactate → H + Undecaprenyl diphospho N acetylmuramoyl N acetylglucosamine L alanyl D glutamyl meso 2 6 diaminopimeloyl D alanyl D lactate + UDP  (cytosol)

376. peptidoglycan glycosyltransferase
   Undecaprenyl diphospho N acetylmuramoyl N acetylglucosamine L alanyl D glutamyl meso 2 6 diaminopimeloyl D alanyl D lactate → peptidoglycan with D lac as C terminal residue to form pentadepsipeptide + Undecaprenyl diphosphate  (cytosol)

377. undecaprenyl diphosphatase
   H2O + Undecaprenyl diphosphate → H + Phosphate + Undecaprenyl phosphate  (cytosol)

378. UDP N acetylglucosamineundecaprenylphosphate N acetylglucosamine 1 phosphate transferase
   UDP N acetyl D glucosamine + Undecaprenyl phosphate → UMP + Undecaprenyl diphospho N acetyl glucosamine  (cytosol)

379. CPS synthase complex LPL specific
   dTDP 6 deoxy L mannose + 5 H2O + 2 UDPglucose + 2 UDPgalactose ⇌ capsular polysaccharide linkage unit LPL specific + dTDP + 6 H + 3 UDP + UMP  (cytosol)

380. dTMP kinase
   ATP + dTMP ⇌ ADP + dTDP  (cytosol)

381. nucleoside diphosphate kinase ATPdTDP
   ATP + dTDP ⇌ ADP + dTTP  (cytosol)

382. DNA synthesis LPL specific
   1.37 ATP + 0.28 dATP + 0.22 dCTP + 0.22 dGTP + 0.28 dTTP + 1.37 H2O → 0.01 DNA LPL specific + 1.37 ADP + 1.37 H + 1.37 Phosphate + Diphosphate  (cytosol)

383. glucose 1 phosphate thymidylyltransferase
   dTTP + D Glucose 1 phosphate + H → dTDPglucose + Diphosphate  (cytosol)

384. dTDPglucose 4 6 dehydratase
   dTDPglucose → dTDP 4 dehydro 6 deoxy D glucose + H2O  (cytosol)

385. dTDP 4 dehydrorhamnose 3 5 epimerase
   dTDP 4 dehydro 6 deoxy D glucose ⇌ dTDP 4 dehydro 6 deoxy L mannose  (cytosol)

386. dTDP 4 dehydrorhamnose reductase
   dTDP 6 deoxy L mannose + NADP+ ⇌ dTDP 4 dehydro 6 deoxy L mannose + H + Nicotinamide adenine dinucleotide phosphate reduced  (cytosol)

387. uridylate kinase UMP
   ATP + UMP → ADP + UDP  (cytosol)

388. N acetylglucosaminyldiphospho undecaprenol N acetyl beta D mannosaminyltransferase
   UDP N acetyl D mannosamine + Undecaprenyl diphospho N acetyl glucosamine → H + UDP + Undecaprenyl diphospho N acetylglucosamine N acetylmannosamine  (cytosol)

389. CDP glycerol glycerophosphotransferase
   CDPglycerol + Undecaprenyl diphospho N acetylglucosamine N acetylmannosamine → CMP + H + Undecaprenyl diphospho N acetylglucosamine N acetylmannosamine glycerolphosphate  (cytosol)

390. glycerol teichoic acid synthase with glucose substitutions n25
   25 CDPglycerol + 25 UDPglucose + Undecaprenyl diphospho N acetylglucosamine N acetylmannosamine glycerolphosphate → 25 CMP + 50 H + 25 UDP + undecraprenyl glycerol teichoic acid with glucose substitutions n25  (cytosol)

391. glycerol teichoic acid peptidoglycan ligase
   undecraprenyl glycerol teichoic acid with glucose substitutions n25 → glycerol teichoic acid with glucose substitutions n25 + Undecaprenyl phosphate  (cytosol)

392. phosphoenolpyruvate carboxylase
   CO2 + H2O + Phosphoenolpyruvate → H + Oxaloacetate + Phosphate  (cytosol)

393. glucose 6 phosphate isomerase
   D Glucose 6 phosphate ⇌ D Fructose 6 phosphate  (cytosol)

394. mannose 6 phosphate isomerase
   D Mannose 6 phosphate ⇌ D Fructose 6 phosphate  (cytosol)

395. phosphoglucosamine mutase
   D Glucosamine 1 phosphate ⇌ D Glucosamine 6 phosphate  (cytosol)

396. dihydrofolate synthase
   ATP + Dihydropteroate + L Glutamate → ADP + 7 8 Dihydrofolate + H + Phosphate  (cytosol)

397. dihydrofolate reductase
   7 8 Dihydrofolate + NADP+ ⇌ Folate + Nicotinamide adenine dinucleotide phosphate reduced  (cytosol)

398. valine transaminase
   2 Oxoglutarate + L Valine ⇌ 3 Methyl 2 oxobutanoate + L Glutamate  (cytosol)

399. aromatic amino acid transaminase Trp aKG
   2 Oxoglutarate + L Tryptophan ⇌ L Glutamate + Indolepyruvate  (cytosol)

400. glutamyl tRNA Gln L glutamine amido ligase ADP forming
   ATP + L Glutamine + L Glutamyl tRNA Glu + H2O ⇌ ADP + L Glutaminyl tRNA Gln + L Glutamate + H + Phosphate  (cytosol)

401. protein synthesis LPL belonging to biomass version 60
   0.125 L Alanyl tRNA Ala + 0.04 L Arginyl tRNA Arg + 0.06 L Asparaginyl tRNA Asn + 0.06 L Aspartyl tRNA Asp + 0.306 ATP + 0.011 L Cysteinyl tRNA Cys + 0.083 L Glutaminyl tRNA Gln + 0.023 L Glutamyl tRNA Glu + 0.084 Glycyl tRNA Gly + 2 GTP + 2.306 H2O + 0.017 L Histidyl tRNA His + 0.043 L Isoleucyl tRNA Ile + 0.078 L Leucyl tRNA Leu + 0.066 L Lysine tRNA Lys + 0.022 L Methionyl tRNA Met + 0.034 L Phenylalanyl tRNA Phe + 0.04 L Prolyl tRNA Pro + 0.056 L Seryl tRNA Ser + 0.064 L Threonyl tRNA Thr + 0.006 L Tryptophanyl tRNA Trp + 0.028 L Tyrosyl tRNA Tyr + 0.06 L Valyl tRNA Val → 0.001 L plantarum specific protein composition for biomass version 60 + 0.306 ADP + 2 GDP + 2.306 H + 2.306 Phosphate + 0.125 tRNA Ala + 0.04 tRNA Arg + 0.06 tRNA Asn + 0.06 tRNA Asp + 0.011 tRNA Cys + 0.106 tRNA Glu + 0.084 tRNA Gly + 0.017 tRNA His + 0.043 tRNA Ile + 0.078 tRNA Leu + 0.066 tRNA Lys + 0.022 tRNA Met + 0.034 tRNA Phe + 0.04 tRNA Pro + 0.056 tRNA Ser + 0.064 tRNA Thr + 0.006 tRNA Trp + 0.028 tRNA Tyr + 0.06 tRNA Val  (cytosol)

402. Alanyl tRNA synthetase
   L Alanine + ATP + tRNA Ala → L Alanyl tRNA Ala + AMP + H + Diphosphate  (cytosol)

403. Arginyl tRNA synthetase
   L Arginine + ATP + tRNA Arg → AMP + L Arginyl tRNA Arg + H + Diphosphate  (cytosol)

404. Asparaginyl tRNA synthetase
   L Asparagine + ATP + tRNA Asn → AMP + L Asparaginyl tRNA Asn + H + Diphosphate  (cytosol)

405. Aspartyl tRNA synthetase
   L Aspartate + ATP + tRNA Asp → AMP + L Aspartyl tRNA Asp + H + Diphosphate  (cytosol)

406. Cysteinyl tRNA synthetase
   ATP + L Cysteine + tRNA Cys → AMP + L Cysteinyl tRNA Cys + H + Diphosphate  (cytosol)

407. Glutamyl tRNA synthetase
   ATP + L Glutamate + tRNA Glu → AMP + L Glutamyl tRNA Glu + H + Diphosphate  (cytosol)

408. Glycyl tRNA synthetase
   ATP + Glycine + tRNA Gly → AMP + Glycyl tRNA Gly + H + Diphosphate  (cytosol)

409. Histidyl tRNA synthetase
   ATP + L Histidine + tRNA His → AMP + H + L Histidyl tRNA His + Diphosphate  (cytosol)

410. Isoleucyl tRNA synthetase
   ATP + L Isoleucine + tRNA Ile → AMP + H + L Isoleucyl tRNA Ile + Diphosphate  (cytosol)

411. Leucyl tRNA synthetase
   ATP + L Leucine + tRNA Leu → AMP + H + L Leucyl tRNA Leu + Diphosphate  (cytosol)

412. Lysyl tRNA synthetase
   ATP + L Lysine + tRNA Lys → AMP + H + L Lysine tRNA Lys + Diphosphate  (cytosol)

413. lysylphosphatidyl glycerol synthetase
   L Lysine tRNA Lys + 0.01 Phospatidylglycerol LPL specific → 0.01 1 lysyl phosphatidyl glycerol LPL specific + tRNA Lys  (cytosol)

414. Methionyl tRNA synthetase
   ATP + L Methionine + tRNA Met → AMP + H + L Methionyl tRNA Met + Diphosphate  (cytosol)

415. Phenylalanyl tRNA synthetase
   ATP + L Phenylalanine + tRNA Phe → AMP + H + L Phenylalanyl tRNA Phe + Diphosphate  (cytosol)

416. Prolyl tRNA synthetase
   ATP + L Proline + tRNA Pro → AMP + H + Diphosphate + L Prolyl tRNA Pro  (cytosol)

417. Seryl tRNA synthetase
   ATP + L Serine + tRNA Ser → AMP + H + Diphosphate + L Seryl tRNA Ser  (cytosol)

418. Threonyl tRNA synthetase
   ATP + L Threonine + tRNA Thr → AMP + H + Diphosphate + L Threonyl tRNA Thr  (cytosol)

419. Tryptophanyl tRNA synthetase
   ATP + tRNA Trp + L Tryptophan → AMP + H + Diphosphate + L Tryptophanyl tRNA Trp  (cytosol)

420. Tyrosyl tRNA synthetase
   ATP + tRNA Tyr + L Tyrosine → AMP + H + Diphosphate + L Tyrosyl tRNA Tyr  (cytosol)

421. Valyl tRNA synthetase
   ATP + tRNA Val + L Valine → AMP + H + Diphosphate + L Valyl tRNA Val  (cytosol)

422. phenylalanine transaminase
   2 Oxoglutarate + L Phenylalanine ⇌ L Glutamate + Phenylpyruvate  (cytosol)

423. leucine transaminase
   2 Oxoglutarate + L Leucine ⇌ 4 Methyl 2 oxopentanoate + L Glutamate  (cytosol)

424. L 2 hydroxyisocaproate dehydrogenase
   4 Methyl 2 oxopentanoate + H + Nicotinamide adenine dinucleotide reduced ⇌ L 2 hydroxyisocaproate + NAD+  (cytosol)

425. tyrosine transaminase
   2 Oxoglutarate + L Tyrosine ⇌ 3 4 Hydroxyphenyl pyruvate + L Glutamate  (cytosol)

426. isoleucine transaminase
   2 Oxoglutarate + L Isoleucine ⇌ S 3 Methyl 2 oxopentanoate + L Glutamate  (cytosol)

427. GMP synthase glutamine hydrolysing
   ATP + L Glutamine + H2O + Xanthosine 5 phosphate → AMP + L Glutamate + GMP + 2 H + Diphosphate  (cytosol)

428. guanylate kinase GMPdATP
   dATP + GMP ⇌ dADP + GDP  (cytosol)

429. nucleoside diphosphate kinase ATPdADP
   ATP + dADP ⇌ ADP + dATP  (cytosol)

430. guanylate kinase GMPATP
   ATP + GMP ⇌ ADP + GDP  (cytosol)

431. GMP reductase
   GMP + 2 H + Nicotinamide adenine dinucleotide phosphate reduced → IMP + NADP+ + Ammonium  (cytosol)

432. adenylosuccinate synthetase
   L Aspartate + GTP + IMP → N6 1 2 Dicarboxyethyl AMP + GDP + 2 H + Phosphate  (cytosol)

433. adenylosuccinate lyase
   N6 1 2 Dicarboxyethyl AMP → AMP + Fumarate  (cytosol)

434. IMP dehydrogenase
   H2O + IMP + NAD+ → H + Nicotinamide adenine dinucleotide reduced + Xanthosine 5 phosphate  (cytosol)

435. CTP synthase glutamine
   ATP + L Glutamine + H2O + UTP → ADP + CTP + L Glutamate + 2 H + Phosphate  (cytosol)

436. RNA synthesis Lplantarum specific
   0.66 ATP + 0.2 CTP + 0.32 GTP + 0.4 H2O + 0.22 UTP → 0.01 RNA LPL specific + 0.4 ADP + 0.4 H + 0.4 Phosphate + Diphosphate  (cytosol)

437. glycerol 3 phosphate cytidylyltransferase
   CTP + sn Glycerol 3 phosphate + H → CDPglycerol + Diphosphate  (cytosol)

438. nucleoside diphosphate kinase ATPCDP
   ATP + CDP ⇌ ADP + CTP  (cytosol)

439. ribonucleoside triphosphate reductase CTP
   CTP + Reduced thioredoxin → dCTP + H2O + Oxidized thioredoxin  (cytosol)

440. nucleoside diphosphate kinase ATPdCDP
   ATP + dCDP ⇌ ADP + dCTP  (cytosol)

441. thioredoxin reductase NADPH
   H + Nicotinamide adenine dinucleotide phosphate reduced + Oxidized thioredoxin → NADP+ + Reduced thioredoxin  (cytosol)

442. ribonucleoside triphosphate reductase GTP
   GTP + Reduced thioredoxin → dGTP + H2O + Oxidized thioredoxin  (cytosol)

443. nucleoside diphosphate kinase ATPdGDP
   ATP + dGDP ⇌ ADP + dGTP  (cytosol)

444. ribonucleoside triphosphate reductase UTP
   Reduced thioredoxin + UTP → dUTP + H2O + Oxidized thioredoxin  (cytosol)

445. nucleoside diphosphate kinase ATPdUDP
   ATP + dUDP ⇌ ADP + dUTP  (cytosol)

446. dUTP diphosphatase
   dUTP + H2O → dUMP + H + Diphosphate  (cytosol)

447. uridylate kinase dUMP
   ATP + dUMP → ADP + dUDP  (cytosol)

448. ribonucleoside triphosphate reductase ATP
   ATP + Reduced thioredoxin → dATP + H2O + Oxidized thioredoxin  (cytosol)

449. CDP Diacylglycerol synthetase LPL specific
   CTP + H + 0.01 phosphatidic acid Lb plantarum specific ⇌ 0.01 CDPdiacylglycerol LPL specific + Diphosphate  (cytosol)

450. Phosphatidylglycerol synthase LPL specific
   0.01 CDPdiacylglycerol LPL specific + sn Glycerol 3 phosphate ⇌ CMP + H + 0.01 Phosphatidylglycerophosphate LPL specific  (cytosol)

451. Phosphatidylglycerol phosphate phosphatase LPL specific
   H2O + 0.01 Phosphatidylglycerophosphate LPL specific → 0.01 Phospatidylglycerol LPL specific + Phosphate  (cytosol)

452. Cardiolipin Synthase LPL specific
   0.02 Phospatidylglycerol LPL specific ⇌ 0.01 Cardiolipin LPL specific + Glycerol  (cytosol)

453. alcohol dehydrogenase D glyceraldehyde to glycerol NADP
   D Glyceraldehyde + H + Nicotinamide adenine dinucleotide phosphate reduced ⇌ Glycerol + NADP+  (cytosol)

454. glycerol kinase
   ATP + Glycerol → ADP + sn Glycerol 3 phosphate + H  (cytosol)

455. glycerol 3 phosphate acyltransferase Lb plantarum specific
   0.12 cis Hexadec 2 enoyl acyl carrier protein + 0.32 cis Octadec 2 enoyl acyl carrier protein + 0.25 cyclopropanoyl octadecanoyl acyl carrier protein + sn Glycerol 3 phosphate + 0.26 Hexadecanoyl acyl carrier protein + 0.02 Octadecanoyl acyl carrier protein + 0.03 Tetradecanoyl acyl carrier protein → Acyl carrier Protein + 0.01 1 Acyl sn glycerol 3 phosphate Lb plantarum specific  (cytosol)

456. Malonyl CoAacyl carrier protein S malonyltransferase
   Acyl carrier Protein + Malonyl CoA → CoA + Malonyl acyl carrier protein  (cytosol)

457. Butyryl acyl carrier proteinmalonyl acyl carrier proteinC acyltransferase decarboxylating
   Butyryl acyl carrier protein + H + Malonyl acyl carrier protein → 3 Oxohexanoyl acyl carrier protein + Acyl carrier Protein + CO2  (cytosol)

458. 3R 3 Hydroxyhexanoyl acyl carrier proteinNADP oxidoreductase
   3 Oxohexanoyl acyl carrier protein + H + Nicotinamide adenine dinucleotide phosphate reduced → R 3 Hydroxyhexanoyl acp + NADP+  (cytosol)

459. 3R 3 Hydroxybutanoyl acyl carrier protein hydro lyase
   R 3 Hydroxyhexanoyl acp → trans Hex 2 enoyl acp + H2O  (cytosol)

460. Hexanoyl acyl carrier proteinmalonyl CoA C acyltransferase
   trans Hex 2 enoyl acp + H + Nicotinamide adenine dinucleotide reduced → Hexanoyl acyl carrier protein + NAD+  (cytosol)

461. Hexanoyl acyl carrier proteinmalonyl acyl carrier protein C acyltransferase
   H + Hexanoyl acyl carrier protein + Malonyl acyl carrier protein → 3 Oxooctanoyl acyl carrier protein + Acyl carrier Protein + CO2  (cytosol)

462. 3R 3 Hydroxyoctanoyl acyl carrier proteinNADP oxidoreductase
   3 Oxooctanoyl acyl carrier protein + H + Nicotinamide adenine dinucleotide phosphate reduced → R 3 Hydroxyoctanoyl acyl carrier protein + NADP+  (cytosol)

463. 3R 3 Hydroxybutanoyl acyl carrier protein hydro lyase
   R 3 Hydroxyoctanoyl acyl carrier protein → trans Oct 2 enoyl acp + H2O  (cytosol)

464. Octanoyl acyl carrier proteinmalonyl CoA C acyltransferase
   trans Oct 2 enoyl acp + H + Nicotinamide adenine dinucleotide reduced → NAD+ + Octanoyl acyl carrier protein  (cytosol)

465. Octanoyl acyl carrier proteinmalonyl acyl carrier protein C acyltransferase decarboxylating
   H + Malonyl acyl carrier protein + Octanoyl acyl carrier protein → 3 Oxodecanoyl acyl carrier protein + Acyl carrier Protein + CO2  (cytosol)

466. 3R 3 Hydroxydecanoyl acyl carrier proteinNADP oxidoreductase
   3 Oxodecanoyl acyl carrier protein + H + Nicotinamide adenine dinucleotide phosphate reduced → 3R 3 Hydroxydecanoyl acyl carrier protein + NADP+  (cytosol)

467. 3R 3 Hydroxybutanoyl acyl carrier protein hydro lyase
   3R 3 Hydroxydecanoyl acyl carrier protein → trans Dec 2 enoyl acyl carrier protein + H2O  (cytosol)

468. Decanoyl acyl carrier proteinmalonyl CoA C acyltransferase
   trans Dec 2 enoyl acyl carrier protein + H + Nicotinamide adenine dinucleotide reduced → Decanoyl acyl carrier protein + NAD+  (cytosol)

469. Decanoyl acyl carrier proteinmalonyl acyl carrier protein C acyltransferase
   Decanoyl acyl carrier protein + H + Malonyl acyl carrier protein → 3 Oxododecanoyl acyl carrier protein + Acyl carrier Protein + CO2  (cytosol)

470. 3R 3 Hydroxydodecanoyl acyl carrier proteinNADP oxidoreductase
   3 Oxododecanoyl acyl carrier protein + H + Nicotinamide adenine dinucleotide phosphate reduced → R 3 Hydroxydodecanoyl acyl carrier protein + NADP+  (cytosol)

471. 3R 3 Hydroxybutanoyl acyl carrier protein hydro lyase
   R 3 Hydroxydodecanoyl acyl carrier protein → trans Dodec 2 enoyl acyl carrier protein + H2O  (cytosol)

472. Dodecanoyl acyl carrier protein malonyl CoA C acyltransferase
   trans Dodec 2 enoyl acyl carrier protein + H + Nicotinamide adenine dinucleotide reduced → Dodecanoyl acyl carrier protein + NAD+  (cytosol)

473. Dodecanoyl acyl carrier proteinmalonyl acyl carrier protein C acyltransferase
   Dodecanoyl acyl carrier protein + H + Malonyl acyl carrier protein → 3 Oxotetradecanoyl acyl carrier protein + Acyl carrier Protein + CO2  (cytosol)

474. 3R 3 Hydroxytetradecanoyl acyl carrier proteinNADP oxidoreductase
   3 Oxotetradecanoyl acyl carrier protein + H + Nicotinamide adenine dinucleotide phosphate reduced → 3R 3 Hydroxytetradecanoyl acyl carrier protein + NADP+  (cytosol)

475. 3R 3 Hydroxypalmitoyl acyl carrier protein hydro lyase
   3R 3 Hydroxytetradecanoyl acyl carrier protein → trans Tetradec 2 enoyl acyl carrier protein + H2O  (cytosol)

476. Tetradecanoyl acyl carrier proteinmalonyl CoA C acyltransferase
   trans Tetradec 2 enoyl acyl carrier protein + H + Nicotinamide adenine dinucleotide reduced → NAD+ + Tetradecanoyl acyl carrier protein  (cytosol)

477. 1 Acyl glycerol 3 phosphate acyltransferase Lb plantarum specific
   0.12 cis Hexadec 2 enoyl acyl carrier protein + 0.32 cis Octadec 2 enoyl acyl carrier protein + 0.01 1 Acyl sn glycerol 3 phosphate Lb plantarum specific + 0.25 cyclopropanoyl octadecanoyl acyl carrier protein + 0.26 Hexadecanoyl acyl carrier protein + 0.02 Octadecanoyl acyl carrier protein + 0.03 Tetradecanoyl acyl carrier protein → Acyl carrier Protein + 0.01 phosphatidic acid Lb plantarum specific  (cytosol)

478. Tetradecanoyl acyl carrier proteinmalonyl acyl carrier protein C acyltransferase
   H + Malonyl acyl carrier protein + Tetradecanoyl acyl carrier protein → 3 Oxohexadecanoyl acp + Acyl carrier Protein + CO2  (cytosol)

479. 3R 3 Hydroxypalmitoyl acyl carrier proteinNADP oxidoreductase
   3 Oxohexadecanoyl acp + H + Nicotinamide adenine dinucleotide phosphate reduced → 3R 3 Hydroxypalmitoyl acyl carrier protein + NADP+  (cytosol)

480. 3R 3 Hydroxypalmitoyl acyl carrier protein hydro lyase
   3R 3 Hydroxypalmitoyl acyl carrier protein → trans Hexadec 2 enoyl acyl carrier protein + H2O  (cytosol)

481. Hexadecanoyl acyl carrier proteinmalonyl CoA C acyltransferase
   trans Hexadec 2 enoyl acyl carrier protein + H + Nicotinamide adenine dinucleotide reduced → Hexadecanoyl acyl carrier protein + NAD+  (cytosol)

482. Hexadecanoyl acyl carrier proteinmalonyl acyl carrier protein C acyltransferase
   H + Hexadecanoyl acyl carrier protein + Malonyl acyl carrier protein → 3 Oxooctadecanoyl acp + Acyl carrier Protein + CO2  (cytosol)

483. 3R 3 Hydroxyoctadecanoyl acyl carrier proteinNADP oxidoreductase
   3 Oxooctadecanoyl acp + H + Nicotinamide adenine dinucleotide phosphate reduced → 3R 3 Hydroxyoctadecanoyl acyl carrier protein + NADP+  (cytosol)

484. 3R 3 Hydroxyoctadecanoyl acyl carrier protein hydro lyase
   3R 3 Hydroxyoctadecanoyl acyl carrier protein → trans Octadec 2 enoyl acyl carrier protein + H2O  (cytosol)

485. Octadecanoyl acyl carrier proteinmalonyl CoA C acyltransferase
   trans Octadec 2 enoyl acyl carrier protein + H + Nicotinamide adenine dinucleotide reduced → NAD+ + Octadecanoyl acyl carrier protein  (cytosol)

486. Fatty acid enoyl isomerase FabM reaction 181
   trans Octadec 2 enoyl acyl carrier protein ⇌ cis Octadec 2 enoyl acyl carrier protein  (cytosol)

487. cyclopropane fatty acid synthase n180
   cis Octadec 2 enoyl acyl carrier protein + S Adenosyl L methionine → S Adenosyl L homocysteine + cyclopropanoyl octadecanoyl acyl carrier protein + H  (cytosol)